Pathway: Microbial metabolism in diverse environments - Thermococcus pacificus
KEGG pathway tpaf01120
Organism: Thermococcus pacificus (Prokaryotes > Archaea > Methanobacteriota > Thermococcus)
Genes are placed on KEGG's reference pathway by orthology. The organism may not use every step.
Class: Pathway map

Pentose phosphate pathway, archaea, fructose-6P => ribose-5P (module M00580, complete in this genome)
1. D-Fructose 6-phosphate <=> D-arabino-Hex-3-ulose 6-phosphate. D-arabino-Hex-3-ulose 6-phosphate <=> D-Fructose 6-phosphate (R05339, EC 5.3.1.27). Catalysed by 3-hexulose-6-phosphate synthase / 6-phospho-3-hexuloisomerase: A3L08_04625.
2. D-arabino-Hex-3-ulose 6-phosphate <=> D-Ribulose 5-phosphate. D-Ribulose 5-phosphate + Formaldehyde <=> D-arabino-Hex-3-ulose 6-phosphate (R05338, EC 4.1.2.43). Catalysed by 3-hexulose-6-phosphate synthase / 6-phospho-3-hexuloisomerase: A3L08_04625.
3. D-Ribulose 5-phosphate <=> D-Ribose 5-phosphate. D-Ribose 5-phosphate <=> D-Ribulose 5-phosphate (R01056, EC 5.3.1.6). Catalysed by ribose 5-phosphate isomerase A: A3L08_04555.

Assimilatory sulfate reduction, sulfate => H2S (module M00176, partly present)
1. Sulfate <=> Adenylyl sulfate. ATP + Sulfate <=> Diphosphate + Adenylyl sulfate (R00529, EC 2.7.7.4). Catalysed by sulfate adenylyltransferase: A3L08_02355.
2. Adenylyl sulfate <=> 3'-Phosphoadenylyl sulfate. ATP + Adenylyl sulfate <=> ADP + 3'-Phosphoadenylyl sulfate (R00509, EC 2.7.1.25). Catalysed by adenylylsulfate kinase: A3L08_02340.
3. 3'-Phosphoadenylyl sulfate <=> Sulfite. Thioredoxin + 3'-Phosphoadenylyl sulfate <=> Thioredoxin disulfide + Sulfite + Adenosine 3',5'-bisphosphate (R02021, EC 1.8.4.8). Catalysed by phosphoadenosine phosphosulfate reductase: A3L08_08830.
4. Sulfite <=> Hydrogen sulfide. Reaction R00858 or R00859. No gene is listed for this step.

Further reactions
- (S)-Methylmalonyl-CoA <=> (R)-Methylmalonyl-CoA. (R)-Methylmalonyl-CoA <=> (S)-Methylmalonyl-CoA (R02765, EC 5.1.99.1). Catalysed by methylmalonyl-CoA/ethylmalonyl-CoA epimerase: A3L08_09045.
- (R)-Methylmalonyl-CoA <=> Succinyl-CoA (R00833, EC 5.4.99.2). Catalysed by methylmalonyl-CoA mutase, N-terminal domain: A3L08_09510; methylmalonyl-CoA mutase, C-terminal domain: A3L08_09035.
- Fumarate <=> (S)-Malate. (S)-Malate <=> Fumarate + H2O (R01082, EC 4.2.1.2). Catalysed by fumarate hydratase subunit alpha: A3L08_01240; fumarate hydratase subunit beta: A3L08_01235.
- Acetoacetyl-CoA <=> Acetyl-CoA. 2 Acetyl-CoA <=> CoA + Acetoacetyl-CoA (R00238, EC 2.3.1.9). Catalysed by acetyl-CoA C-acetyltransferase: A3L08_00525.
- 2-Hydroxymuconate <=> gamma-Oxalocrotonate (R03966, EC 5.3.2.6). Catalysed by 4-oxalocrotonate tautomerase: A3L08_08325.
- 2-Hydroxy-5-methyl-cis,cis-muconate <=> 2-Oxo-5-methyl-cis-muconate (R05389, EC 5.3.2.6). Catalysed by 4-oxalocrotonate tautomerase: A3L08_08325.
- Acetyl-CoA <=> Pyruvate. 2 Reduced ferredoxin + Acetyl-CoA + CO2 + 2 H+ <=> 2 Oxidized ferredoxin + Pyruvate + CoA (R01196, EC 1.2.7.1, 1.2.7.11). Catalysed by pyruvate ferredoxin oxidoreductase alpha subunit: porA (A3L08_01330); pyruvate ferredoxin oxidoreductase beta subunit: A3L08_01335; pyruvate ferredoxin oxidoreductase delta subunit: porD (A3L08_01325); 2-oxoglutarate/2-oxoacid ferredoxin oxidoreductase subunit alpha: A3L08_06765, A3L08_06780; 2-oxoglutarate/2-oxoacid ferredoxin oxidoreductase subunit beta: A3L08_06760, A3L08_06775; 2-oxoisovalerate/pyruvate ferredoxin oxidoreductase gamma subunit: A3L08_01305.
- Pyruvate <=> Phosphoenolpyruvate. ATP + Pyruvate + H2O <=> AMP + Phosphoenolpyruvate + Orthophosphate (R00199, EC 2.7.9.2). Catalysed by pyruvate, water dikinase: A3L08_05415.
- Pyruvate <=> Oxaloacetate. ATP + Pyruvate + HCO3- <=> ADP + Orthophosphate + Oxaloacetate (R00344, EC 6.4.1.1). Catalysed by pyruvate carboxylase subunit B: A3L08_08425.
- Succinyl-CoA <=> 2-Oxoglutarate. 2 Reduced ferredoxin + Succinyl-CoA + CO2 + 2 H+ <=> 2 Oxidized ferredoxin + 2-Oxoglutarate + CoA (R01197, EC 1.2.7.11, 1.2.7.3). Catalysed by 2-oxoglutarate/2-oxoacid ferredoxin oxidoreductase subunit alpha: A3L08_06765, A3L08_06780; 2-oxoglutarate/2-oxoacid ferredoxin oxidoreductase subunit beta: A3L08_06760, A3L08_06775; 2-oxoglutarate ferredoxin oxidoreductase subunit delta: A3L08_06785; 2-oxoglutarate ferredoxin oxidoreductase subunit gamma: A3L08_06755, A3L08_06770.
- (2S)-Ethylmalonyl-CoA <=> (2R)-Ethylmalonyl-CoA (R09979, EC 5.1.99.1). Catalysed by methylmalonyl-CoA/ethylmalonyl-CoA epimerase: A3L08_09045.
- 2-Oxoglutarate <=> L-Glutamate. L-Glutamate + NADP+ + H2O <=> 2-Oxoglutarate + Ammonia + NADPH + H+ (R00248, EC 1.4.1.13, 1.4.1.3). Catalysed by glutamate dehydrogenase (NAD(P)+): A3L08_04525; glutamate synthase (NADPH) small chain: A3L08_00335, A3L08_00760, A3L08_06585.
- CO2 + D-Ribulose 1,5-bisphosphate <=> 3-Phospho-D-glycerate. D-Ribulose 1,5-bisphosphate + CO2 + H2O <=> 2 3-Phospho-D-glycerate (R00024, EC 4.1.1.39). Catalysed by ribulose-bisphosphate carboxylase large chain: A3L08_00080.
- 3-Phospho-D-glycerate <=> 3-Phospho-D-glyceroyl phosphate. ATP + 3-Phospho-D-glycerate <=> ADP + 3-Phospho-D-glyceroyl phosphate (R01512, EC 2.7.2.3). Catalysed by phosphoglycerate kinase: A3L08_09010.
- 3-Phospho-D-glyceroyl phosphate <=> D-Glyceraldehyde 3-phosphate. D-Glyceraldehyde 3-phosphate + Orthophosphate + NAD+ <=> 3-Phospho-D-glyceroyl phosphate + NADH + H+ (R01061, EC 1.2.1.59). Catalysed by glyceraldehyde-3-phosphate dehydrogenase (NAD(P)+) (phosphorylating): A3L08_07140.
- 3-Phospho-D-glyceroyl phosphate <=> D-Glyceraldehyde 3-phosphate. D-Glyceraldehyde 3-phosphate + Orthophosphate + NADP+ <=> 3-Phospho-D-glyceroyl phosphate + NADPH + H+ (R01063, EC 1.2.1.59). Catalysed by glyceraldehyde-3-phosphate dehydrogenase (NAD(P)+) (phosphorylating): A3L08_07140.
- D-Glyceraldehyde 3-phosphate <=> Glycerone phosphate (R01015, EC 5.3.1.1). Catalysed by triosephosphate isomerase (TIM): A3L08_01995.
- D-Glyceraldehyde 3-phosphate + Glycerone phosphate <=> D-Fructose 1,6-bisphosphate. D-Fructose 1,6-bisphosphate <=> Glycerone phosphate + D-Glyceraldehyde 3-phosphate (R01068, EC 4.1.2.13). Catalysed by fructose 1,6-bisphosphate aldolase/phosphatase: A3L08_01465; fructose-bisphosphate aldolase, class I: A3L08_08420.
- D-Fructose 1,6-bisphosphate <=> D-Fructose 6-phosphate. D-Fructose 1,6-bisphosphate + H2O <=> D-Fructose 6-phosphate + Orthophosphate (R00762, EC 3.1.3.11). Catalysed by fructose 1,6-bisphosphate aldolase/phosphatase: A3L08_01465.
- D-Erythrose 4-phosphate + Glycerone phosphate <=> Sedoheptulose 1,7-bisphosphate. Sedoheptulose 1,7-bisphosphate <=> Glycerone phosphate + D-Erythrose 4-phosphate (R01829, EC 4.1.2.13). Catalysed by fructose-bisphosphate aldolase, class I: A3L08_08420.
- Glycine <=> L-Serine. 5,10-Methylenetetrahydrofolate + Glycine + H2O <=> Tetrahydrofolate + L-Serine (R00945, EC 2.1.2.1). Catalysed by glycine hydroxymethyltransferase: A3L08_07920.
- Hydroxypyruvate <=> D-Glycerate. D-Glycerate + NAD+ <=> Hydroxypyruvate + NADH + H+ (R01388, EC 1.1.1.26). Catalysed by glyoxylate reductase: A3L08_06700, A3L08_08770.
- 2-Phospho-D-glycerate <=> Phosphoenolpyruvate. 2-Phospho-D-glycerate <=> Phosphoenolpyruvate + H2O (R00658, EC 4.2.1.11). Catalysed by enolase 1/2/3: eno (A3L08_01875), A3L08_04270.
- D-Fructose 6-phosphate <=> alpha-D-Glucose 6-phosphate. alpha-D-Glucose 6-phosphate <=> D-Fructose 6-phosphate (R13199, EC 5.3.1.9). Catalysed by glucose-6-phosphate isomerase, archaeal: A3L08_05190.
- alpha-D-Glucose 6-phosphate <=> beta-D-Glucose 6-phosphate (R02739, EC 5.3.1.9). Catalysed by glucose-6-phosphate isomerase, archaeal: A3L08_05190.
- Coenzyme M 7-mercaptoheptanoylthreonine-phosphate heterodisulfide <=> Coenzyme B + Coenzyme M. Coenzyme B + Coenzyme M + 2 Reduced ferredoxin + 2 CO2 + 2 H+ <=> Coenzyme M 7-mercaptoheptanoylthreonine-phosphate heterodisulfide + 2 Oxidized ferredoxin + 2 Formate (R11944, EC 1.8.98.6). Catalysed by formate dehydrogenase (coenzyme F420) alpha subunit: A3L08_06500.
- Maleic acid <=> Fumarate (R01087, EC 5.2.1.1). Catalysed by maleate isomerase: A3L08_09270.
- D-Glyceraldehyde <=> D-Glycerate. D-Glyceraldehyde + H2O + Oxidized ferredoxin <=> D-Glycerate + H+ + Reduced ferredoxin (R08571, EC 1.2.7.5). Catalysed by aldehyde:ferredoxin oxidoreductase: A3L08_02900, A3L08_05295, A3L08_05965, A3L08_07400.
- Acetate <=> Acetyl-CoA. ATP + Acetate + CoA <=> ADP + Acetyl-CoA + Orthophosphate (R00229, EC 6.2.1.13). Catalysed by acetate---CoA ligase (ADP-forming) subunit alpha: A3L08_00460, A3L08_02115, A3L08_09315, A3L08_09440; acetate---CoA ligase (ADP-forming) subunit beta: A3L08_04670, A3L08_09310.
- Glycolate <=> Glyoxylate. Glycolate + NAD+ <=> Glyoxylate + NADH + H+ (R00717, EC 1.1.1.26). Catalysed by glyoxylate reductase: A3L08_06700, A3L08_08770.
- Pyruvate <=> Phosphoenolpyruvate. ATP + Pyruvate <=> ADP + Phosphoenolpyruvate (R00200, EC 2.7.1.40). Catalysed by pyruvate kinase: A3L08_07805.
- Oxaloacetate <=> Phosphoenolpyruvate. GTP + Oxaloacetate <=> GDP + Phosphoenolpyruvate + CO2 (R00431, EC 4.1.1.32). Catalysed by phosphoenolpyruvate carboxykinase (GTP): A3L08_04885.
- Oxaloacetate <=> Phosphoenolpyruvate. ITP + Oxaloacetate <=> IDP + Phosphoenolpyruvate + CO2 (R00726, EC 4.1.1.32). Catalysed by phosphoenolpyruvate carboxykinase (GTP): A3L08_04885.
- L-Glutamate <=> L-Glutamine. 2 L-Glutamate + NADP+ <=> L-Glutamine + 2-Oxoglutarate + NADPH + H+ (R00114, EC 1.4.1.13). Catalysed by glutamate synthase (NADPH) small chain: A3L08_00335, A3L08_00760, A3L08_06585.
- L-Glutamate <=> 2-Oxoglutarate. L-Glutamate + NAD+ + H2O <=> 2-Oxoglutarate + Ammonia + NADH + H+ (R00243, EC 1.4.1.3). Catalysed by glutamate dehydrogenase (NAD(P)+): A3L08_04525.
- 4-Aminobutanoate <=> Succinate semialdehyde. 4-Aminobutanoate + 2-Oxoglutarate <=> Succinate semialdehyde + L-Glutamate (R01648, EC 2.6.1.19). Catalysed by 4-aminobutyrate aminotransferase: A3L08_01845, A3L08_02450, A3L08_06150.
- L-Glutamate <=> L-Glutamyl-tRNA(Glu). tRNA(Glu) + L-Glutamate + ATP <=> L-Glutamyl-tRNA(Glu) + Diphosphate + AMP (R05578, EC 6.1.1.17). Catalysed by glutamyl-tRNA synthetase: gltX (A3L08_04870).
- 3-Phospho-D-glycerate <=> 3-Phosphonooxypyruvate. 3-Phospho-D-glycerate + NAD+ <=> 3-Phosphonooxypyruvate + NADH + H+ (R01513, EC 1.1.1.95). Catalysed by D-3-phosphoglycerate dehydrogenase / 2-oxoglutarate reductase: A3L08_01245.
- D-Glyceraldehyde 3-phosphate <=> 3-Phospho-D-glycerate. D-Glyceraldehyde 3-phosphate + H2O + 2 Oxidized ferredoxin <=> 3-Phospho-D-glycerate + 2 H+ + 2 Reduced ferredoxin (R07159, EC 1.2.7.6). Catalysed by glyceraldehyde-3-phosphate dehydrogenase (ferredoxin): A3L08_01460.
- D-Fructose 6-phosphate <=> D-Fructose 1,6-bisphosphate. ADP + D-Fructose 6-phosphate <=> AMP + D-Fructose 1,6-bisphosphate (R05805, EC 2.7.1.146). Catalysed by ADP-dependent phosphofructokinase/glucokinase: A3L08_05185, A3L08_09265.
- D-Ribose 5-phosphate <=> 5-Phospho-alpha-D-ribose 1-diphosphate. ATP + D-Ribose 5-phosphate <=> AMP + 5-Phospho-alpha-D-ribose 1-diphosphate (R01049, EC 2.7.6.1). Catalysed by ribose-phosphate pyrophosphokinase: A3L08_00930.
- Glutaconyl-1-CoA <=> Crotonoyl-CoA. Glutaconyl-1-CoA <=> Crotonoyl-CoA + CO2 (R03028, EC 1.3.8.6, 7.2.4.5). Catalysed by carboxybiotin decarboxylase: A3L08_03900; glutaconyl-CoA/methylmalonyl-CoA decarboxylase subunit gamma: A3L08_03905; glutaconyl-CoA/methylmalonyl-CoA decarboxylase subunit delta: A3L08_03910.
- L-Serine <=> 5,10-Methylenetetrahydromethanopterin. L-Serine + 5,6,7,8-Tetrahydromethanopterin <=> 5,10-Methylenetetrahydromethanopterin + Glycine + H2O (R09099, EC 2.1.2.1). Catalysed by glycine hydroxymethyltransferase: A3L08_07920.
- 2-Phospho-D-glycerate <=> 3-Phospho-D-glycerate (R01518, EC 5.4.2.12). Catalysed by 2,3-bisphosphoglycerate-independent phosphoglycerate mutase: A3L08_05890.
- alpha-D-Glucose 6-phosphate <=> beta-D-Fructose 6-phosphate (R02740, EC 5.3.1.9). Catalysed by glucose-6-phosphate isomerase, archaeal: A3L08_05190.
- 4-Hydroxybenzoate <=> Phenol. 4-Hydroxybenzoate <=> Phenol + CO2 (R01238, EC 4.1.1.61). Catalysed by flavin prenyltransferase: A3L08_07795.
- Formate <=> CO2. Formate + NAD+ <=> H+ + CO2 + NADH (R00519, EC 1.17.1.9). Catalysed by formate dehydrogenase iron-sulfur subunit: A3L08_06505.
- Formate <=> CO2. Formate + Coenzyme F420 <=> CO2 + Reduced coenzyme F420 (R10797, EC 1.17.98.3). Catalysed by formate dehydrogenase (coenzyme F420) alpha subunit: A3L08_06500.
- Coenzyme F420 <=> Reduced coenzyme F420. Coenzyme F420 + Hydrogen <=> Reduced coenzyme F420 (R03025, EC 1.12.98.1). Catalysed by coenzyme F420 hydrogenase subunit alpha: A3L08_06600; coenzyme F420 hydrogenase subunit beta: A3L08_06610; coenzyme F420 hydrogenase subunit gamma: A3L08_06605.
- L-Aspartate 4-semialdehyde <=> (2S,4S)-4-Hydroxy-2,3,4,5-tetrahydrodipicolinate. L-Aspartate 4-semialdehyde + Pyruvate <=> (2S,4S)-4-Hydroxy-2,3,4,5-tetrahydrodipicolinate + H2O (R10147, EC 4.3.3.7). Catalysed by 4-hydroxy-tetrahydrodipicolinate synthase: A3L08_06290.
- Ammonia <=> L-Glutamine. ATP + L-Glutamate + Ammonia <=> ADP + Orthophosphate + L-Glutamine (R00253, EC 6.3.1.2). Catalysed by glutamine synthetase: A3L08_02695.
- Polysulfide <=> Polysulfide + Hydrogen sulfide. Hydrogen + Polysulfide(n) <=> Hydrogen sulfide + Polysulfide(n-1) (R10390, EC 1.12.98.4). Catalysed by sulfhydrogenase subunit alpha: A3L08_06480; sulfhydrogenase subunit delta: A3L08_06485; sulfhydrogenase subunit gamma (sulfur reductase): A3L08_06490; sulfhydrogenase subunit beta (sulfur reductase): A3L08_06495.
- Hydrogen sulfide <=> Sulfur. Hydrogen sulfide + NAD+ <=> Sulfur + NADH + H+ (R10419, EC 1.8.1.18). Catalysed by CoA-dependent NAD(P)H sulfur oxidoreductase: A3L08_05385.
- Hydrogen sulfide <=> Sulfur. Hydrogen sulfide + NADP+ <=> Sulfur + NADPH + H+ (R10438, EC 1.8.1.18). Catalysed by CoA-dependent NAD(P)H sulfur oxidoreductase: A3L08_05385.
- Carbamoyl phosphate <=> Ammonia + CO2. ATP + Ammonia + HCO3- <=> ADP + Carbamoyl phosphate + H2O (R00150, EC 2.7.2.2). Catalysed by carbamate kinase: A3L08_01450.
- D-Glucose 1-phosphate <=> UDP-glucose. UTP + D-Glucose 1-phosphate <=> Diphosphate + UDP-glucose (R00289, EC 2.7.7.9). Catalysed by UTP--glucose-1-phosphate uridylyltransferase: A3L08_02305.
- UDP-glucose <=> UDP-glucuronate. UDP-glucose + H2O + 2 NAD+ <=> UDP-glucuronate + 2 NADH + 2 H+ (R00286, EC 1.1.1.22). Catalysed by UDPglucose 6-dehydrogenase: A3L08_02310.
- O-Phospho-L-serine <=> L-Serine. O-Phospho-L-serine + H2O <=> L-Serine + Orthophosphate (R00582, EC 3.1.3.3). Catalysed by phosphoserine phosphatase: A3L08_09740.
- D-Fructose 1-phosphate <=> Glycerone phosphate. D-Fructose 1-phosphate <=> Glycerone phosphate + D-Glyceraldehyde (R02568, EC 4.1.2.13). Catalysed by fructose 1,6-bisphosphate aldolase/phosphatase: A3L08_01465; fructose-bisphosphate aldolase, class I: A3L08_08420.
- beta-D-Glucose <=> beta-D-Glucose 6-phosphate. beta-D-Glucose + ADP <=> beta-D-Glucose 6-phosphate + AMP (R09086, EC 2.7.1.147). Catalysed by ADP-dependent phosphofructokinase/glucokinase: A3L08_05185, A3L08_09265.
- alpha-D-Glucose <=> alpha-D-Glucose 6-phosphate. alpha-D-Glucose + ADP <=> alpha-D-Glucose 6-phosphate + AMP (R09085, EC 2.7.1.147). Catalysed by ADP-dependent phosphofructokinase/glucokinase: A3L08_05185, A3L08_09265.
- D-Glucose 1-phosphate <=> alpha-D-Glucose 6-phosphate (R00959, EC 5.4.2.2). Catalysed by phosphomannomutase / phosphoglucomutase: A3L08_05175.
- Benzoyl phosphate <=> Benzoate. Benzoyl phosphate + H2O <=> Benzoate + Orthophosphate (R01421, EC 3.6.1.7). Catalysed by acylphosphatase: A3L08_01390.
- O-Phospho-L-homoserine <=> L-Threonine. O-Phospho-L-homoserine + H2O <=> L-Threonine + Orthophosphate (R01466, EC 4.2.3.1). Catalysed by threonine synthase: A3L08_01020, A3L08_04375, A3L08_04545.
- L-Homoserine <=> L-Aspartate 4-semialdehyde. L-Homoserine + NAD+ <=> L-Aspartate 4-semialdehyde + NADH + H+ (R01773, EC 1.1.1.3). Catalysed by homoserine dehydrogenase: A3L08_03890.
- L-Homoserine <=> L-Aspartate 4-semialdehyde. L-Homoserine + NADP+ <=> L-Aspartate 4-semialdehyde + NADPH + H+ (R01775, EC 1.1.1.3). Catalysed by homoserine dehydrogenase: A3L08_03890.
- N-Succinyl-LL-2,6-diaminoheptanedioate <=> LL-2,6-Diaminoheptanedioate. N-Succinyl-LL-2,6-diaminoheptanedioate + H2O <=> Succinate + LL-2,6-Diaminoheptanedioate (R02734, EC 3.5.1.18). Catalysed by succinyl-diaminopimelate desuccinylase: A3L08_02770, A3L08_04430.
- L-Fuculose 1-phosphate <=> (S)-Lactaldehyde + Glycerone phosphate. L-Fuculose 1-phosphate <=> Glycerone phosphate + (S)-Lactaldehyde (R02262, EC 4.1.2.17). Catalysed by L-fuculose-phosphate aldolase: A3L08_01575.
- O-Phospho-L-serine <=> 3-Phosphonooxypyruvate. O-Phospho-L-serine + 2-Oxoglutarate <=> 3-Phosphonooxypyruvate + L-Glutamate (R04173, EC 2.6.1.52). Catalysed by phosphoserine transaminase: A3L08_04020.
- 2,4-Diamino-6-nitrotoluene <=> 2,4-Diamino-6-hydroxylaminotoluene (R08034, EC 1.2.7.1). Catalysed by pyruvate ferredoxin oxidoreductase alpha subunit: porA; pyruvate ferredoxin oxidoreductase beta subunit: A3L08_01335; pyruvate ferredoxin oxidoreductase delta subunit: porD; 2-oxoisovalerate/pyruvate ferredoxin oxidoreductase gamma subunit: A3L08_01305.

Modules complete in this genome
- Pentose phosphate pathway, archaea, fructose-6P => ribose-5P (M00580)
- Sulfur reduction, sulfur => sulfide (M00986)

Related pathways
- Glycolysis / Gluconeogenesis; Citrate cycle (TCA cycle); Pentose phosphate pathway; Fructose and mannose metabolism; Purine metabolism; Glycine, serine and threonine metabolism; Lysine biosynthesis; Tyrosine metabolism; Phenylalanine metabolism; Benzoate degradation; Inositol phosphate metabolism; Pyruvate metabolism; Aminobenzoate degradation; Glyoxylate and dicarboxylate metabolism; Nitrotoluene degradation; Methane metabolism; Carbon fixation by Calvin cycle; Other carbon fixation pathways; Vitamin B6 metabolism; Nicotinate and nicotinamide metabolism; Nitrogen metabolism; Sulfur metabolism
